One subsystem of EMBL GEMs Prevotella disiens JCM 6334 ATCC 29426, a genome-scale metabolic model of Prevotella disiens JCM 6334 ATCC 29426: 6 reactions and 2 genes.
The model file names no subsystems; reactions are grouped by the subsystem or pathway that their identifiers have in BiGG, VMH, KEGG or MetaCyc, so a group may be only a fragment of its pathway.

- 4-Amino-5-hydroxymethyl-2-methylpyrimidine + CTP => 4-Amino-2-methyl-5-phosphomethylpyrimidine + CDP + H+ in the cytosol. Hydroxymethylpyrimidine kinase (CTP), encoded by WP_025064484.1.
- 4-Amino-5-hydroxymethyl-2-methylpyrimidine + UTP => 4-Amino-2-methyl-5-phosphomethylpyrimidine + H+ + UDP in the cytosol. Hydroxymethylpyrimidine kinase (UTP), encoded by WP_025064484.1.
- 4-Amino-5-hydroxymethyl-2-methylpyrimidine + GTP => 4-Amino-2-methyl-5-phosphomethylpyrimidine + GDP + H+ in the cytosol. Hydroxymethylpyrimidine kinase (GTP), encoded by WP_025064484.1.
- 2-C-methyl-D-erythritol 2,4-cyclodiphosphate + H+ + Ferredoxin (reduced form 4:2) => 1-hydroxy-2-methyl-2-(E)-butenyl 4-diphosphate + H2O + Ferredoxin (oxidized form 4:2) in the cytosol. 2C-methyl-D-erythritol 2,4 cyclodiphosphate dehydratase, no gene assigned.
- FADH2 + H+ + 5,10-Methylenetetrahydrofolate => 5-Methyltetrahydrofolate + FAD in the cytosol. 5,10-methylenetetrahydrofolate reductase (FADH2) (EC 1.7.99.5), no gene assigned.
- D-4'-Phosphopantothenate + CTP + L-Cysteine => N-((R)-4-Phosphopantothenoyl)-L-cysteine + CDP + H+ + Phosphate in the cytosol. Phosphopantothenate-cysteine ligase (EC 6.3.2.5), encoded by coaBC [WP_004355734_1].

Genes: WP_025064484.1, coaBC

Subsystem: Vitamins and Cofactor Biosynthesis